MODELRICHARDS 2016 (fcentler/microbialSim): Archaeal Lipids
Organism: an organism or community that the file does not name
16 reactions and 12 genes.

1. (S)-3-Hydroxy-3-methylglutaryl-CoA acetoacetyl-CoA-lyase, EC 2.3.3.10, 4.1.3.5
   Acetyl-CoA + H2O + Acetoacetyl-CoA → H+ + CoA + HMG-CoA  (cytosol)
   Genes: MMP1211

2. (R)-Mevalonate:NADP+ oxidoreductase (CoA acylating), EC 1.1.1.34
   2 H+ + 2 NADPH + HMG-CoA → CoA + 2 NADP + Mevalonic acid  (cytosol)
   Genes: MMP0087

3. ATP:(R)-mevalonate 5-phosphotransferase, EC 2.7.1.36
   ATP + Mevalonic acid ⇌ ADP + 5-phosphomevalonate  (cytosol)
   Genes: MMP1335

4. 5-diphosphomevalonate carboxylase, EC 4.1.1.33
   5-phosphomevalonate ⇌ CO2 + Isopentenyl phosphate  (cytosol)

5. Isopentenyl phosphate kinase
   Phosphate + Isopentenyl phosphate ⇌ Isopentenyldiphosphate  (cytosol)
   Genes: MMP1645

6. trans,trans-Farnesyl-diphosphate:isopentenyl-diphosphate, EC 2.5.1.29
   Isopentenyldiphosphate + Farnesyldiphosphate → PPi + Geranylgeranyl diphosphate  (cytosol)
   Genes: MMP0045

7. Geranylgeranylglyceryl phosphate synthase, EC 2.5.1.41
   Geranylgeranyl diphosphate + Glycerol-3-phosphate ⇌ PPi + sn-3-O-(Geranylgeranyl)glycerol 1-phosphate  (cytosol)
   Genes: MMP0007

8. Geranylgeranyl diphosphate:sn-3-O-(geranylgeranyl)glycerol, EC 2.5.1.42
   Geranylgeranyl diphosphate + sn-3-O-(Geranylgeranyl)glycerol 1-phosphate ⇌ PPi + 2,3-Bis-O-(geranylgeranyl)glycerol 1-phosphate  (cytosol)
   Genes: MMP1677

9. CTP:2,3-bis-O-(geranylgeranyl)-sn-glycerol-1-phosphatecytidylyltransferase, EC 2.7.7.67
   CTP + 2,3-Bis-O-(geranylgeranyl)glycerol 1-phosphate ⇌ PPi + CDP-2,3-bis-O-(geranylgeranyl)-sn-glycerol  (cytosol)
   Genes: MMP1698

10. Archaetidylserine synthase
   L-Serine + CDP-2,3-bis-O-(geranylgeranyl)-sn-glycerol ⇌ CMP + Archaetidylserine[c0]  (cytosol)
   Genes: MMP1171

11. Archaetidylserine Digeranylgeranylglycerophospholipid reductase
   8 H2 + Archaetidylserine[c0] ⇌ Saturated_Archaetidylserine[c0]  (cytosol)
   Genes: MMP0388

12. CDP-Archaeol Digeranylgeranylglycerophospholipid reductase
   8 H2 + CDP-2,3-bis-O-(geranylgeranyl)-sn-glycerol ⇌ Saturated_CDP-archaeol[c0]  (cytosol)
   Genes: MMP0388

13. Isopentenyl-diphosphate delta3-delta2-isomerase, EC 5.3.3.2
   Isopentenyldiphosphate ⇌ DMAPP  (cytosol)
   Genes: MMP0043

14. Dimethylallyl-diphosphate:isopentenyl-diphosphate, EC 2.5.1.1, 2.5.1.10, 2.5.1.29
   Isopentenyldiphosphate + DMAPP ⇌ PPi + Geranyldiphosphate  (cytosol)
   Genes: MMP0045

15. Geranyl-diphosphate:isopentenyl-diphosphate geranyltrans-transferase, EC 2.5.1.1, 2.5.1.10, 2.5.1.29
   Isopentenyldiphosphate + Geranyldiphosphate ⇌ PPi + Farnesyldiphosphate  (cytosol)
   Genes: MMP0045

16. sn-Glycerol-3-phosphate:NAD+ 2-oxidoreductase, EC 1.1.1.8, 1.1.1.94, 1.1.1.261
   H+ + NADH + Glycerone-phosphate ⇌ NAD + Glycerol-3-phosphate  (cytosol)
   Genes: MMP0225